One subsystem of Fabibacter (bioasp/seed2lp), a genome-scale metabolic model of Roseivirga pacifica: 4 reactions and 2 genes.
The model file names no subsystems; reactions are grouped by the subsystem or pathway that their identifiers have in BiGG, VMH, KEGG or MetaCyc, so a group may be only a fragment of its pathway.

1. 3-hydroxyacyl-CoA dehydratase (3-hydroxyisobutyryl-CoA) (mitochondria), EC 4.2.1.17
   H2O + 2-Methylprop-2-enoyl-CoA → (S)-3-Hydroxyisobutyryl-CoA  (cytosol)

2. 2 Methylprop 2 enoyl CoA  2 Methylbut 2 enoyl CoA, EC 4.2.1.17
   H2O + Trans-2-Methylbut-2-enoyl-CoA ⇌ (S)-3-Hydroxy-2-methylbutyryl-CoA  (cytosol)

3. 3 hydroxyacyl CoA dehydrogenase  2 Methylacetoacetyl CoA, EC 1.1.1.35
   NAD+ + (S)-3-Hydroxy-2-methylbutyryl-CoA ⇌ H+ + NADH + 2-Methyl-3-acetoacetyl-CoA  (cytosol)
   Genes: BMW98_RS03700

4. 2-Methylacetyl-CoA thiolase, EC 2.3.1.9
   CoA + 2-Methyl-3-acetoacetyl-CoA → Acetyl-CoA + Propanoyl-CoA  (cytosol)
   Genes: BMW98_RS03710

Genes: BMW98_RS03700, BMW98_RS03710

Subsystem: Valine, leucine and isoleucine degradation